A KEGG organism pathway
Organism: Clavibacter michiganensis subsp. insidiosus (Prokaryotes > Bacteria > Actinomycetota > Clavibacter)
Genes are placed on KEGG's reference pathway by orthology. The organism may not use every step.

Genes
VO01_04905: ATP-dependent DNA helicase [K03657; EC 5.6.2.4]
VO01_04920: ATP-dependent DNA helicase [K03657; EC 5.6.2.4]
VO01_13125: ATP-dependent DNA helicase PcrA [K03657; EC 5.6.2.4]
VO01_09495: hypothetical protein [K03601; EC 3.1.11.6]
VO01_10345: exodeoxyribonuclease VII large subunit [K03601; EC 3.1.11.6]
VO01_10350: exodeoxyribonuclease VII small subunit [K03602; EC 3.1.11.6]
VO01_15265: single-stranded DNA-binding protein [K03111]
VO01_15520: hypothetical protein [K03111]
VO01_08530: DNA polymerase III subunit alpha [K02337; EC 2.7.7.7]
VO01_00010: DNA polymerase III subunit beta [K02338; EC 2.7.7.7]
VO01_11780: DNA polymerase III subunit gamma/tau [K02343; EC 2.7.7.7]
VO01_06880: DNA polymerase III subunit delta [K02340; EC 2.7.7.7]
VO01_11625: DNA polymerase III subunit delta' [K02341; EC 2.7.7.7]
VO01_07810: DNA polymerase III subunit epsilon [K02342; EC 2.7.7.7]
VO01_10320: DNA polymerase III subunit epsilon [K02342; EC 2.7.7.7]
VO01_06120: NAD-dependent DNA ligase LigA [K01972; EC 6.5.1.2]

The pathway described above: Mismatch repair - Clavibacter michiganensis subsp. insidiosus
KEGG pathway cmh03430
Class: Genetic Information Processing > Replication and repair

DNA mismatch repair (MMR) is a highly conserved biological pathway that plays a key role in maintaining genomic stability. MMR corrects DNA mismatches generated during DNA replication, thereby preventing mutations from becoming permanent in dividing cells. MMR also suppresses homologous recombination and was recently shown to play a role in DNA damage signaling. Defects in MMR are associated with genome-wide instability, predisposition to certain types of cancer including HNPCC, resistance to certain chemotherapeutic agents, and abnormalities in meiosis and sterility in mammalian systems. The Escherichia coli MMR pathway has been extensively studied and is well characterized. In E. coli, the mismatch-activated MutS-MutL-ATP complex licenses MutH to incise the nearest unmethylated GATC sequence. UvrD and an exonuclease generate a gap. This gap is filled by pol III and DNA ligase. The GATC sites are then methylated by Dam. Several human MMR proteins have been identified based on their homology to E. coli MMR proteins. These include human homologs of MutS and MutL. Although E. coli MutS and MutL proteins are homodimers, human MutS and MutL homologs are heterodimers. The role of hemimethylated dGATC sites as a signal for strand discrimination is not conserved from E. coli to human. Human MMR is presumed to be nick-directed in vivo, and is thought to discriminate daughter and template strands using a strand-specific nick.
